pyrimidine deoxyribonucleotides de novo biosynthesis III in Acutalibacter muris
Subsystem of KB18 (AGStecher/OMM12-Resource), a genome-scale metabolic model of Acutalibacter muris. It holds 14 reactions and 12 genes.

- H2O + ATP => H+ + ADP + Phosphate in the cytosol. ATP phosphohydrolase (protein-secreting) (EC 7.1.2.2, 3.6.3.14), encoded by ((QQR28727_1 or QQR28768_1) and QQR28766_1) or QQR28813_1 or QQR28826_1 or QQR29361_1 or QQR30650_1 or QQR31543_1 or QQR31797_1 or QQR32086_1. KEGG R00086; MetaNetX MNXR96131.
- ATP + 2'-Deoxy-5-hydroxymethylcytidine-5'-diphosphate <=> ADP + 2'-Deoxy-5-hydroxymethylcytidine-5'-triphosphate in the cytosol. ATP:2'-deoxy-5-hydroxymethylcytidine-5'-diphosphate phosphotransferase (EC 2.7.4.6), encoded by QQR31734_1. KEGG R00139; MetaNetX MNXR106405.
- ATP + UDP <=> ADP + UTP in the cytosol. ATP:UDP phosphotransferase (EC 2.7.4.6), encoded by QQR31734_1. KEGG R00156; MetaNetX MNXR101935.
- ATP + GDP <=> ADP + GTP in the cytosol. ATP:GDP phosphotransferase (EC 2.7.4.6), encoded by QQR31734_1. KEGG R00330; MetaNetX MNXR96119.
- ATP + NDP <=> ADP + NTP in the cytosol. ATP:nucleoside-diphosphate phosphotransferase (EC 2.7.4.6), encoded by QQR31734_1. KEGG R00331; MetaNetX MNXR106478.
- ATP + CDP <=> ADP + CTP in the cytosol. ATP:CDP phosphotransferase (EC 2.7.4.6), encoded by QQR31734_1. KEGG R00570; MetaNetX MNXR101936.
- ATP + IDP <=> ADP + ITP in the cytosol. ATP:IDP phosphotransferase (EC 2.7.4.6), encoded by QQR31734_1. KEGG R00722; MetaNetX MNXR101941.
- ATP + dADP <=> ADP + dATP in the cytosol. ATP:dADP phosphotransferase (EC 2.7.4.6), encoded by QQR31734_1. KEGG R01137; MetaNetX MNXR101940.
- ATP + dGDP <=> ADP + dGTP in the cytosol. ATP:dGDP phosphotransferase (EC 2.7.4.6), encoded by QQR31734_1. KEGG R01857; MetaNetX MNXR96118.
- ATP + dTDP <=> ADP + TTP in the cytosol. ATP:dTDP phosphotransferase (EC 2.7.4.6), encoded by QQR31734_1. KEGG R02093; MetaNetX MNXR101937.
- ATP + dCDP <=> ADP + dCTP in the cytosol. ATP:dCDP phosphotransferase (EC 2.7.4.6), encoded by QQR31734_1. KEGG R02326; MetaNetX MNXR101939.
- ATP + dUDP <=> ADP + dUTP in the cytosol. ATP:dUDP phosphotransferase (EC 2.7.4.6), encoded by QQR31734_1. KEGG R02331; MetaNetX MNXR101938.
- ATP + dIDP <=> ADP + dITP in the cytosol. ATP:dIDP phosphotransferase (EC 2.7.4.6), encoded by QQR31734_1. KEGG R03530; MetaNetX MNXR101934.
- 5-10-Methylenetetrahydrofolate + dUMP + FADH2 => H+ + Tetrahydrofolate + FAD + dTMP in the cytosol. 5,10-methylenetetrahydrofolate,NADPH:dUMP C-methyltransferase (EC 2.1.1.148), encoded by QQR31232_1.